Inositol phosphate metabolism in Staphylococcus aureus M0673
Subsystem of AGORA2 Staphylococcus aureus M0673, a genome-scale metabolic model of Staphylococcus aureus M0673, version 2.01. It holds 3 reactions and 1 gene.

reaction | equation | compartment | EC | gene rule | PMID
Myo-Inositol 1-Phosphatase | Water + 1D-myo-inositol 1-phosphate(2-) → myo-inositol + hydrogenphosphate | cytosol | 3.1.3.25 | B460_RS09060 | -
Myo-Inositol 3-Phosphatase | Water + 1D-myo-inositol 3-phosphate(2-) → myo-inositol + hydrogenphosphate | cytosol | 3.1.3.25 | B460_RS09060 | -
Myo-Inositol 4-Phosphatase | Water + 1D-myo-inositol 4-phosphate(2-) → myo-inositol + hydrogenphosphate | cytosol | 3.1.3.25 | B460_RS09060 | -